SRR9205715.asm1 (Gibbons-Lab/2021_microbiome_course_data): Fatty acid activation
Organism: an organism or community that the file does not name
7 reactions and 6 genes.
The model file names no subsystems; reactions are grouped by the subsystem or pathway that their identifiers have in BiGG, VMH, KEGG or MetaCyc, so a group may be only a fragment of its pathway.

1. Fatty acid  CoA ligase  hexadecanoate, EC 6.2.1.3
   ATP + CoA + Hexadecanoate (n-C16:0) → AMP + Palmitoyl-CoA (n-C16:0CoA) + Diphosphate  (cytosol)
   Genes: k141_123_256 or k141_123_333 or k141_134_171 or k141_148_352 or k141_155_176 or k141_62_6

2. Fatty acid  CoA ligase  hexadecenoate
   ATP + CoA + Hexadecenoate (n-C16:1) → AMP + Hexadecenoyl-CoA (n-C16:1CoA) + Diphosphate  (cytosol)
   Genes: k141_123_256 or k141_123_333 or k141_134_171 or k141_148_352 or k141_155_176 or k141_62_6

3. Fatty acid  CoA ligase  octadecanoate, EC 6.2.1.3
   ATP + CoA + Octadecanoate (n-C18:0) → AMP + Diphosphate + Stearoyl-CoA (n-C18:0CoA)  (cytosol)
   Genes: k141_123_256 or k141_123_333 or k141_134_171 or k141_148_352 or k141_155_176 or k141_62_6

4. Fatty acid  CoA ligase  octadecenoate
   ATP + CoA + Octadecenoate (n-C18:1) → AMP + Octadecenoyl-CoA (n-C18:1CoA) + Diphosphate  (cytosol)
   Genes: k141_123_256 or k141_123_333 or k141_134_171 or k141_148_352 or k141_155_176 or k141_62_6

5. Fatty-acid--CoA ligase
   ATP + CoA + Vaccenic acid → AMP + Diphosphate + Vaccenyl coenzyme A  (cytosol)
   Genes: k141_123_333 or k141_148_352 or k141_155_176

6. Linoleic acid:CoA ligase (AMP-forming), EC 6.2.1.3
   ATP + CoA + Linoleic acid (all cis C18:2) n-6 → AMP + Linoleic coenzyme A + Diphosphate  (cytosol)
   Genes: k141_123_256 or k141_123_333 or k141_134_171 or k141_148_352 or k141_155_176 or k141_62_6

7. Fatty-acid--CoA ligase (octanoate), EC 6.2.1.3
   ATP + CoA + Octanoate (n-C8:0) → AMP + Octanoyl-CoA (n-C8:0CoA) + Diphosphate  (cytosol)
   Genes: k141_123_256 or k141_123_333 or k141_134_171 or k141_148_352 or k141_155_176 or k141_62_6